One subsystem of AGORA2 Staphylococcus aureus M1405, a genome-scale metabolic model of Staphylococcus aureus M1405, version 2.01: 3 reactions and 2 genes.

1. 6, 7-Dihydropteridine Reductase, EC 1.5.1.34
   6,7-dihydrobiopterin + H+ + NADH => NAD+ + 5,6,7,8-tetrahydrobiopterin  (cytosol)
   Genes: WWQ_RS16350
   MetaNetX MNXR97436

2. GTP Cyclohydrolase I, EC 3.5.4.16
   GTP + H2O => 7,8-dihydroneopterin 3-triphosphate(4-) + Formate + H+  (cytosol)
   Genes: 1169276.3.489_2.peg
   Rhea 17476; KEGG R00424; MetaNetX MNXR100453

3. NADPH:6, 7-Dihydropteridine Oxidoreductase Ec:1.5.1.34
   6,7-dihydrobiopterin + H+ + NADPH => NADP+ + 5,6,7,8-tetrahydrobiopterin  (cytosol)
   Genes: WWQ_RS16350
   MetaNetX MNXR105334

Genes: WWQ_RS16350, 1169276.3.489_2.peg

Subsystem: Tetrahydrobiopterin metabolism